Nitrogen metabolism in Escherichia coli TW10722
Subsystem of AGORA2 Escherichia coli TW10722, a genome-scale metabolic model of Escherichia coli TW10722, version 2.01. It holds 6 reactions and 3 genes.

1. carbamate hydro-lyase (CBMTHL), EC 4.2.1.104
   Cyanate + H2O -> Carbamate  (cytosol)
   Genes: TW10722_RS0111400

2. carbamate hydro-lyase (CBMTHL2), EC 4.2.1.104
   Carbamate + 2 H+ <-> CO2 + Ammonium  (cytosol)
   Genes: TW10722_RS0111400

3. Cyanate C-N-lyase (CYNTCNL)
   Cyanate + H+ + Bicarbonate <-> Carbamate + CO2  (cytosol)
   Genes: TW10722_RS0111400

4. nitric oxide dioxygenase (NODOx), EC 1.14.12.17
   NADH + 2 Nitric oxide + 2 O2 -> H+ + NAD+ + 2 Nitrate  (cytosol)
   Genes: 913090.3.2822_88.peg

5. nitric oxide dioxygenase (NODOy), EC 1.14.12.17
   NADPH + 2 Nitric oxide + 2 O2 -> H+ + NADP+ + 2 Nitrate  (cytosol)
   Genes: 913090.3.2822_88.peg

6. Ureidoglycolate hydrolase (UGLYCH), EC 3.5.3.19
   H2O + 2 H+ + (-)-Ureidoglycolate -> CO2 + glyoxylate + 2 Ammonium  (cytosol)
   Genes: TW10722_RS0111680

Genes: TW10722_RS0111400, 913090.3.2822_88.peg, TW10722_RS0111680